Oscillatoria-nigro-viridis (paromita98/RECONSTRUCTION-OF-GENOME-SCALE-METABOLIC-MODEL): gallate degradation III (anaerobic)
Organism: an organism or community that the file does not name
10 reactions and 1 gene.

reaction | equation | compartment | EC | gene rule | PMID
dihydrophloroglucinol:NADP+ oxidoreductase | NADP + Dihydrophloroglucinol <=> H+ + NADPH + Phloroglucinol | cytosol | 1.3.1.57 | - | -
rxn07622 | H2O + Dihydrophloroglucinol => H+ + 3-Hydroxy-5-oxohexanoate | cytosol | 3.7.1.- | - | -
3-hydroxy-5-oxohexanoyl-CoA:acetate CoA-transferase | H+ + Acetyl-CoA + 3-Hydroxy-5-oxohexanoate <=> Acetate + 3-Hydroxy-5-oxohexanoyl-CoA | cytosol | 2.8.3.8 | - | -
ATP:acetate phosphotransferase | ATP + Acetate <=> ADP + Acetylphosphate | cytosol | 2.7.2.1 | NC_019729_1_6065971_6064787 | -
acetyl-CoA:phosphate acetyltransferase | Phosphate + Acetyl-CoA <=> CoA + Acetylphosphate | cytosol | 2.3.1.8 | - | -
Butanoyl-CoA:acetate CoA-transferase | Acetate + Butyryl-CoA <=> Acetyl-CoA + Butyrate | cytosol | 2.8.3.8 | - | -
Acetoacetyl-CoA:acetate CoA-transferase | Acetate + Acetoacetyl-CoA <=> Acetyl-CoA + Acetoacetate | cytosol | 2.8.3.8 | - | -
rxn07624 | CoA + 3-Hydroxy-5-oxohexanoyl-CoA <=> H+ + Acetyl-CoA + (S)-3-Hydroxybutyryl-CoA | cytosol | 2.3.1.- | - | -
Acetyl-CoA:hexanoate-CoA transferase | Acetyl-CoA + Hexanoate <=> Acetate + Hexanoyl-CoA | cytosol | 2.8.3.8 | - | -
Acyl-CoA:acetate CoA-transferase | Acetate + Acyl-CoA => H+ + Acetyl-CoA + Alkanate | cytosol | 2.8.3.8 | - | -